filtered-Reactions.tbl (DriesClose/Validation-PaRMMoSaHN): D-arabinose degradation V
Organism: an organism or community that the file does not name
22 reactions and 6 genes.

1. Glycerol:NAD+ oxidoreductase (rxn00763_c0), EC 1.1.1.1
   NAD + Glycerol <-> H+ + NADH + D-Glyceraldehyde  (cytosol)
   Genes: KDHFCO_01455 or KDHFCO_01865 or KDHFCO_06540 or KDHFCO_10675 or KDHFCO_12640

2. Glycerol:NADP+ oxidoreductase (rxn00765_c0), EC 1.1.1.21, 1.1.1.139
   NADP + Glycerol <-> H+ + NADPH + D-Glyceraldehyde  (cytosol)
   Genes: KDHFCO_01455 or KDHFCO_01865 or KDHFCO_06540 or KDHFCO_10675 or KDHFCO_12640

3. Xylitol:NADP+ oxidoreductase (rxn01043_c0), EC 1.1.1.21, 1.1.1.139
   NADP + Xylitol <-> H+ + NADPH + Xylose  (cytosol)
   Genes: KDHFCO_01455 or KDHFCO_01865 or KDHFCO_06540 or KDHFCO_10675

4. L-Arabitol:NAD+ 1-oxidoreductase (rxn01290_c0), EC 1.1.1.21, 1.1.1.139
   NAD + L-Lyxitol <-> H+ + NADH + L-Arabinose  (cytosol)
   Genes: KDHFCO_01455 or KDHFCO_01865 or KDHFCO_06540 or KDHFCO_10675

5. L-Arabitol:NADP+ 1-oxidoreductase (rxn01291_c0), EC 1.1.1.21, 1.1.1.139
   NADP + L-Lyxitol <-> H+ + NADPH + L-Arabinose  (cytosol)
   Genes: KDHFCO_01455 or KDHFCO_01865 or KDHFCO_06540 or KDHFCO_10675

6. D-Glucitol:NADP+ 1-oxidoreductase (rxn01310_c0), EC 1.1.1.21, 1.1.1.139
   NADP + Sorbitol <-> H+ + D-Glucose + NADPH  (cytosol)
   Genes: KDHFCO_01455 or KDHFCO_01865 or KDHFCO_06540 or KDHFCO_10675

7. Lactaldehyde:NAD+ 1-oxidoreductase (rxn01835_c0), EC 1.1.1.21, 1.1.1.139
   NAD + Lactaldehyde <-> H+ + NADH + 2-Oxopropanal  (cytosol)
   Genes: KDHFCO_01455 or KDHFCO_01865 or KDHFCO_06540 or KDHFCO_10675

8. (R)-Lactaldehyde:NAD+ oxidoreductase (rxn01831_c0), EC 1.1.1.21, 1.1.1.139
   NAD + D-Lactaldehyde <-> H+ + NADH + 2-Oxopropanal  (cytosol)
   Genes: KDHFCO_01455 or KDHFCO_01865 or KDHFCO_06540 or KDHFCO_10675

9. Alditol:NAD+ 1-oxidoreductase (rxn06252_c0), EC 1.1.1.21, 1.1.1.139
   NAD + Alditol <-> H+ + NADH + Aldose  (cytosol)
   Genes: KDHFCO_01455 or KDHFCO_01865 or KDHFCO_06540 or KDHFCO_10675

10. Alditol:NADP+ 1-oxidoreductase (rxn06253_c0), EC 1.1.1.21, 1.1.1.139
   NADP + Alditol <-> H+ + NADPH + Aldose  (cytosol)
   Genes: KDHFCO_01455 or KDHFCO_01865 or KDHFCO_06540 or KDHFCO_10675

11. galactitol:NAD+ 1-oxidoreductase (rxn11551_c0), EC 1.1.1.21, 1.1.1.139
   H+ + NADH + Galactose <-> NAD + Dulcose  (cytosol)
   Genes: KDHFCO_01455 or KDHFCO_01865 or KDHFCO_06540 or KDHFCO_10675

12. galactitol:NADP+ 1-oxidoreductase (rxn11552_c0), EC 1.1.1.21, 1.1.1.139
   H+ + NADPH + Galactose <-> NADP + Dulcose  (cytosol)
   Genes: KDHFCO_01455 or KDHFCO_01865 or KDHFCO_06540 or KDHFCO_10675

13. galactitol:NAD+ 1-oxidoreductase (rxn15122_c0), EC 1.1.1.21, 1.1.1.139
   H+ + NADH + beta D-Galactose <-> NAD + Dulcose  (cytosol)
   Genes: KDHFCO_01455 or KDHFCO_01865 or KDHFCO_06540 or KDHFCO_10675

14. galactitol:NADP+ 1-oxidoreductase (rxn15126_c0), EC 1.1.1.21, 1.1.1.139
   H+ + NADPH + beta D-Galactose <-> NADP + Dulcose  (cytosol)
   Genes: KDHFCO_01455 or KDHFCO_01865 or KDHFCO_06540 or KDHFCO_10675

15. xylitol:NADP+ oxidoreductase (rxn15189_c0), EC 1.1.1.21, 1.1.1.139
   NADP + Xylitol <-> H+ + NADPH + alpha-D-Xylose  (cytosol)
   Genes: KDHFCO_01455 or KDHFCO_01865 or KDHFCO_06540 or KDHFCO_10675

16. xylitol:NADP+ oxidoreductase (rxn15190_c0), EC 1.1.1.21, 1.1.1.139
   NADP + Xylitol <-> H+ + NADPH + beta-D-Xylose  (cytosol)
   Genes: KDHFCO_01455 or KDHFCO_01865 or KDHFCO_06540 or KDHFCO_10675

17. L-Arabitol:NAD+ 1-oxidoreductase (rxn15238_c0), EC 1.1.1.21, 1.1.1.139
   NAD + L-Lyxitol <-> H+ + NADH + beta-L-Arabinose  (cytosol)
   Genes: KDHFCO_01455 or KDHFCO_01865 or KDHFCO_06540 or KDHFCO_10675

18. L-Arabitol:NADP+ 1-oxidoreductase (rxn15240_c0), EC 1.1.1.21, 1.1.1.139
   NADP + L-Lyxitol <-> H+ + NADPH + beta-L-Arabinose  (cytosol)
   Genes: KDHFCO_01455 or KDHFCO_01865 or KDHFCO_06540 or KDHFCO_10675

19. L-Arabitol:NAD+ 1-oxidoreductase (rxn15239_c0), EC 1.1.1.21, 1.1.1.139
   NAD + L-Lyxitol <-> H+ + NADH + alpha-L-Arabinose  (cytosol)
   Genes: KDHFCO_01455 or KDHFCO_01865 or KDHFCO_06540 or KDHFCO_10675

20. L-Arabitol:NADP+ 1-oxidoreductase (rxn15241_c0), EC 1.1.1.21, 1.1.1.139
   NADP + L-Lyxitol <-> H+ + NADPH + alpha-L-Arabinose  (cytosol)
   Genes: KDHFCO_01455 or KDHFCO_01865 or KDHFCO_06540 or KDHFCO_10675

21. Propane-1,2-diol:NAD+ 1-oxidoreductase (rxn15345_c0), EC 1.1.1.21, 1.1.1.139
   NADP + (2S)-propane-1,2-diol <-> H+ + NADPH + L-Lactaldehyde  (cytosol)
   Genes: KDHFCO_01455 or KDHFCO_01865 or KDHFCO_06540 or KDHFCO_10325 or KDHFCO_10675

22. Propane-1,2-diol:NAD+ 1-oxidoreductase (rxn15346_c0), EC 1.1.1.21, 1.1.1.139
   NADP + (R)-1,2-Propanediol <-> H+ + NADPH + D-Lactaldehyde  (cytosol)
   Genes: KDHFCO_01455 or KDHFCO_01865 or KDHFCO_06540 or KDHFCO_10675